Beta oxidation of even-chain fatty acids (mitochondrial) in Homo sapiens
Subsystem of blankName (saracardoso/Metabolic_Models), a genome-scale metabolic model of Homo sapiens. It holds 59 reactions and 13 genes.

reaction | equation | compartment | EC | gene rule | PMID
MAR03107 | docosanoyl-CoA + FAD -> (2E)-docosenoyl-CoA + FADH2 | mitochondria | 1.3.8.7, 1.3.8.8, 1.3.8.9, 1.3.99.- | ACADVL or ACADL or ACADM or ACAD9 | -
MAR03108 | (2E)-docosenoyl-CoA + H2O -> 3-hydroxydocosanoyl-CoA | mitochondria | 4.2.1.17 | HADHA and EHHADH and ECHS1 | -
MAR03109 | 3-hydroxydocosanoyl-CoA + NAD+ -> 3-oxodocosanoyl-CoA + H+ + NADH | mitochondria | 1.1.1.35, 1.1.1.211 | HSD17B10 and HADHA and HADH | -
MAR03110 | 3-oxodocosanoyl-CoA + CoA -> acetyl-CoA + eicosanoyl-CoA | mitochondria | 2.3.1.16, 1.1.1.211 | HADHA and HADHB and ACAA2 | -
MAR03111 | eicosanoyl-CoA + FAD -> (2E)-eicosenoyl-CoA + FADH2 | mitochondria | 1.3.8.7, 1.3.8.8, 1.3.8.9, 1.3.99.- | ACADVL or ACADL or ACADM or ACAD9 | -
MAR03112 | (2E)-eicosenoyl-CoA + H2O -> 3-hydroxyeicosanoyl-CoA | mitochondria | 4.2.1.17 | HADHA and EHHADH and ECHS1 | -
MAR03113 | 3-hydroxyeicosanoyl-CoA + NAD+ -> 3-oxoeicosanoyl-CoA + H+ + NADH | mitochondria | 1.1.1.35, 1.1.1.211 | HSD17B10 and HADHA and HADH | -
MAR03114 | 3-oxoeicosanoyl-CoA + CoA -> acetyl-CoA + stearoyl-CoA | mitochondria | 2.3.1.16, 1.1.1.211 | HADHA and HADHB and ACAA2 | -
MAR03115 | FAD + stearoyl-CoA -> (2E)-octadecenoyl-CoA + FADH2 | mitochondria | 1.3.8.7, 1.3.8.8, 1.3.8.9, 1.3.99.- | ACADVL or ACADL or ACADM or ACAD9 | -
MAR03116 | (2E)-octadecenoyl-CoA + H2O -> 3-hydroxyoctadecanoyl-CoA | mitochondria | 4.2.1.17 | HADHA and EHHADH and ECHS1 | -
MAR03117 | 3-hydroxyoctadecanoyl-CoA + NAD+ -> 3-oxooctadecanoyl-CoA + H+ + NADH | mitochondria | 1.1.1.35, 1.1.1.211 | HSD17B10 and HADHA and HADH | -
MAR03118 | 3-oxooctadecanoyl-CoA + CoA -> acetyl-CoA + palmitoyl-CoA | mitochondria | 2.3.1.16, 1.1.1.211 | HADHA and HADHB and ACAA2 | -
MAR03121 | FAD + palmitoyl-CoA -> (2E)-hexadecenoyl-CoA + FADH2 | mitochondria | 1.3.8.7, 1.3.8.8, 1.3.8.9, 1.3.99.- | ACADVL or ACADL or ACADM or ACAD9 | 13295225, 1540149 Closed in the default model.
MAR03122 | (2E)-hexadecenoyl-CoA + H2O -> (S)-3-hydroxyhexadecanoyl-CoA | mitochondria | 4.2.1.17 | HADHA and EHHADH and ECHS1 | 8012501, 8188243, 1550553
MAR03123 | (S)-3-hydroxyhexadecanoyl-CoA + NAD+ -> 3-oxopalmitoyl-CoA + H+ + NADH | mitochondria | 1.1.1.35, 1.1.1.211 | HSD17B10 and HADHA and HADH | 10231530, 10329704, 1550553, 1651711, 7150615, 8188243, 8687463, 9553139
MAR03125 | 3-oxopalmitoyl-CoA + CoA -> acetyl-CoA + myristoyl-CoA | mitochondria | 2.3.1.16, 1.1.1.211 | HADHA and HADHB and ACAA2 | 10706581, 1121274, 1679347, 3194209, 6378901, 8241273
MAR03128 | FAD + myristoyl-CoA -> (2E)-tetradecenoyl-CoA + FADH2 | mitochondria | 1.3.8.7, 1.3.8.8, 1.3.8.9, 1.3.99.- | ACADVL or ACADL or ACADM or ACAD9 | 13295225, 1540149 Closed in the default model.
MAR03129 | (2E)-tetradecenoyl-CoA + H2O -> (S)-3-hydroxytetradecanoyl-CoA | mitochondria | 4.2.1.17 | HADHA and EHHADH and ECHS1 | 8012501, 8188243, 1550553
MAR03130 | (S)-3-hydroxytetradecanoyl-CoA + NAD+ -> 3-oxotetradecanoyl-CoA + H+ + NADH | mitochondria | 1.1.1.35, 1.1.1.211 | HSD17B10 and HADHA and HADH | 10231530, 10329704, 1550553, 1651711, 7150615, 8188243, 8687463, 9553139, 1550553
MAR03132 | 3-oxotetradecanoyl-CoA + CoA -> acetyl-CoA + lauroyl-CoA | mitochondria | 2.3.1.16, 1.1.1.211 | HADHA and HADHB and ACAA2 | 1121274, 1679347, 3194209, 6378901, 8241273, 1550553
MAR03135 | FAD + lauroyl-CoA -> (2E)-dodecenoyl-CoA + FADH2 | mitochondria | 1.3.8.7, 1.3.8.8, 1.3.8.9, 1.3.99.- | ACADVL or ACADL or ACADM or ACAD9 | 13295225, 1540149 Closed in the default model.
MAR03136 | (2E)-dodecenoyl-CoA + H2O -> (S)-3-hydroxydodecanoyl-CoA | mitochondria | 4.2.1.17 | HADHA and EHHADH and ECHS1 | 8012501, 8188243, 13295248
MAR03137 | (S)-3-hydroxydodecanoyl-CoA + NAD+ -> 3-oxododecanoyl-CoA + H+ + NADH | mitochondria | 1.1.1.35, 1.1.1.211 | HSD17B10 and HADHA and HADH | 10231530, 10329704, 1550553, 1651711, 7150615, 8188243, 8687463, 9553139, 8687463
MAR03139 | 3-oxododecanoyl-CoA + CoA -> acetyl-CoA + decanoyl-CoA | mitochondria | 2.3.1.16, 1.1.1.211 | HADHA and HADHB and ACAA2 | 1121274, 1679347, 3194209, 6378901, 8241273, 1550553
MAR03142 | decanoyl-CoA + FAD -> (2E)-decenoyl-CoA + FADH2 | mitochondria | 1.3.8.7, 1.3.99.- | ACADM or ACAD9 | 13295225, 3597357 Closed in the default model.
MAR03143 | (2E)-decenoyl-CoA + H2O -> (S)-hydroxydecanoyl-CoA | mitochondria | 4.2.1.17 | HADHA and EHHADH and ECHS1 | 8012501, 8188243, 13295248
MAR03144 | (S)-hydroxydecanoyl-CoA + NAD+ -> 3-oxodecanoyl-CoA + H+ + NADH | mitochondria | 1.1.1.35, 1.1.1.211 | HSD17B10 and HADHA and HADH | 10231530, 10329704, 1550553, 1651711, 7150615, 8188243, 8687463, 9553139, 8687463
MAR03146 | 3-oxodecanoyl-CoA + CoA -> acetyl-CoA + octanoyl-CoA | mitochondria | 2.3.1.16, 1.1.1.211 | HADHA and HADHB and ACAA2 | 1121274, 1679347, 3194209, 6378901, 8241273, 1550553
MAR03149 | FAD + octanoyl-CoA -> (2E)-octenoyl-CoA + FADH2 | mitochondria | 1.3.8.7, 1.3.99.- | ACADM or ACAD9 | 13295225, 3597357 Closed in the default model.
MAR03150 | (2E)-octenoyl-CoA + H2O -> (S)-hydroxyoctanoyl-CoA | mitochondria | 4.2.1.17 | HADHA and EHHADH and ECHS1 | 8012501, 8188243, 13295248
MAR03151 | (S)-hydroxyoctanoyl-CoA + NAD+ -> 3-oxooctanoyl-CoA + H+ + NADH | mitochondria | 1.1.1.35, 1.1.1.211 | HSD17B10 and HADHA and HADH | 10231530, 10329704, 1550553, 1651711, 7150615, 8188243, 8687463, 9553139, 8687463
MAR03153 | 3-oxooctanoyl-CoA + CoA -> acetyl-CoA + hexanoyl-CoA | mitochondria | 2.3.1.16, 1.1.1.211 | HADHA and HADHB and ACAA2 | 1121274, 1679347, 3194209, 6378901, 8241273, 1550553
MAR03156 | FAD + hexanoyl-CoA -> (2E)-hexenoyl-CoA + FADH2 | mitochondria | 1.3.8.5 | ACADSB | 13295225, 3597357 Closed in the default model.
MAR03157 | (2E)-hexenoyl-CoA + H2O -> (S)-hydroxyhexanoyl-CoA | mitochondria | 4.2.1.17 | HADHA and EHHADH and ECHS1 | 8012501, 8188243, 13295248
MAR03158 | (S)-hydroxyhexanoyl-CoA + NAD+ -> 3-oxohexanoyl-CoA + H+ + NADH | mitochondria | 1.1.1.35, 1.1.1.211 | HSD17B10 and HADHA and HADH | 10231530, 10329704, 1550553, 1651711, 7150615, 8188243, 8687463, 9553139, 8687463
MAR03160 | 3-oxohexanoyl-CoA + CoA -> acetyl-CoA + butyryl-CoA | mitochondria | 2.3.1.16, 1.1.1.211 | HADHA and HADHB and ACAA2 | 10806397, 1121274, 1679347, 1735445, 1979337, 2048733, 3194209, 6378901, 8241273, 1550553
MAR03398 | (9E)-tetradecenoyl-CoA + 6 CoA + 5 FAD + 6 H2O + 6 NAD+ -> 7 acetyl-CoA + 5 FADH2 + 6 H+ + 6 NADH | mitochondria | 4.2.1.17, 1.1.1.35, 1.1.1.211, 1.3.8.7, 1.3.8.8, 1.3.8.9, 2.3.1.16 | ACAA1 or HSD17B10 or ACADVL or HADHA or ACADL or ACADM or ECHS1 or HADHB or HADH or ACAA2 or ACAD9 | - Closed in the default model.
MAR03406 | (13Z)-octadecenoyl-CoA + 8 CoA + 7 FAD + 8 H2O + 8 NAD+ -> 9 acetyl-CoA + 7 FADH2 + 8 H+ + 8 NADH | mitochondria | 4.2.1.17, 1.1.1.35, 1.1.1.211, 1.3.8.7, 1.3.8.8, 1.3.8.9, 2.3.1.16 | ACAA1 or HSD17B10 or ACADVL or HADHA or ACADL or ACADM or ECHS1 or HADHB or HADH or ACAA2 or ACAD9 | - Closed in the default model.
MAR03407 | (9E)-octadecenoyl-CoA + 8 CoA + 7 FAD + 8 H2O + 8 NAD+ -> 9 acetyl-CoA + 7 FADH2 + 8 H+ + 8 NADH | mitochondria | 4.2.1.17, 1.1.1.35, 1.1.1.211, 1.3.8.7, 1.3.8.8, 1.3.8.9, 2.3.1.16 | ACAA1 or HSD17B10 or ACADVL or HADHA or ACADL or ACADM or ECHS1 or HADHB or HADH or ACAA2 or ACAD9 | - Closed in the default model.
MAR03408 | (7Z)-octadecenoyl-CoA + 8 CoA + 7 FAD + 8 H2O + 8 NAD+ -> 9 acetyl-CoA + 7 FADH2 + 8 H+ + 8 NADH | mitochondria | 4.2.1.17, 1.1.1.35, 1.1.1.211, 1.3.8.7, 1.3.8.8, 1.3.8.9, 2.3.1.16 | ACAA1 or HSD17B10 or ACADVL or HADHA or ACADL or ACADM or ECHS1 or HADHB or HADH or ACAA2 or ACAD9 | - Closed in the default model.
MAR03409 | (6Z,9Z)-octadecadienoyl-CoA + 8 CoA + 6 FAD + 8 H2O + 8 NAD+ -> 9 acetyl-CoA + 6 FADH2 + 8 H+ + 8 NADH | mitochondria | 4.2.1.17, 1.1.1.35, 1.1.1.211, 1.3.8.7, 1.3.8.8, 1.3.8.9, 2.3.1.16 | ACAA1 or HSD17B10 or ACADVL or HADHA or ACADL or ACADM or ECHS1 or HADHB or HADH or ACAA2 or ACAD9 | - Closed in the default model.
MAR03411 | 9-eicosenoyl-CoA + 9 CoA + 8 FAD + 9 H2O + 9 NAD+ -> 10 acetyl-CoA + 8 FADH2 + 9 H+ + 9 NADH | mitochondria | 4.2.1.17, 1.1.1.35, 1.1.1.211, 1.3.8.7, 1.3.8.8, 1.3.8.9, 2.3.1.16 | ACAA1 or HSD17B10 or ACADVL or HADHA or ACADL or ACADM or ECHS1 or HADHB or HADH or ACAA2 or ACAD9 | - Closed in the default model.
MAR03413 | (8Z,11Z)-eicosadienoyl-CoA + 9 CoA + 7 FAD + 9 H2O + 9 NAD+ -> 10 acetyl-CoA + 7 FADH2 + 9 H+ + 9 NADH | mitochondria | 4.2.1.17, 1.1.1.35, 1.1.1.211, 1.3.8.7, 1.3.8.8, 1.3.8.9, 2.3.1.16 | ACAA1 or HSD17B10 or ACADVL or HADHA or ACADL or ACADM or ECHS1 or HADHB or HADH or ACAA2 or ACAD9 | - Closed in the default model.
MAR03414 | (5Z,8Z,11Z)-eicosatrienoyl-CoA + 9 CoA + 6 FAD + 9 H2O + 9 NAD+ -> 10 acetyl-CoA + 6 FADH2 + 9 H+ + 9 NADH | mitochondria | 4.2.1.17, 1.1.1.35, 1.1.1.211, 1.3.8.7, 1.3.8.8, 1.3.8.9, 2.3.1.16 | ACAA1 or HSD17B10 or ACADVL or HADHA or ACADL or ACADM or ECHS1 or HADHB or HADH or ACAA2 or ACAD9 | - Closed in the default model.
MAR03416 | (11Z)-docosenoyl-CoA + 10 CoA + 9 FAD + 10 H2O + 10 NAD+ -> 11 acetyl-CoA + 9 FADH2 + 10 H+ + 10 NADH | mitochondria | 4.2.1.17, 1.1.1.35, 1.1.1.211, 1.3.8.7, 1.3.8.8, 1.3.8.9, 2.3.1.16 | ACAA1 or HSD17B10 or ACADVL or HADHA or ACADL or ACADM or ECHS1 or HADHB or HADH or ACAA2 or ACAD9 | - Closed in the default model.
MAR03421 | (7Z,10Z,13Z,16Z)-docosatetraenoyl-CoA + 10 CoA + 6 FAD + 10 H2O + 10 NAD+ -> 11 acetyl-CoA + 6 FADH2 + 10 H+ + 10 NADH | mitochondria | 4.2.1.17, 1.1.1.35, 1.1.1.211, 1.3.8.7, 1.3.8.8, 1.3.8.9, 2.3.1.16 | ACAA1 or HSD17B10 or ACADVL or HADHA or ACADL or ACADM or ECHS1 or HADHB or HADH or ACAA2 or ACAD9 | - Closed in the default model.
MAR03422 | (4Z,7Z,10Z,13Z,16Z)-docosapentaenoyl-CoA + 10 CoA + 5 FAD + 10 H2O + 10 NAD+ -> 11 acetyl-CoA + 5 FADH2 + 10 H+ + 10 NADH | mitochondria | 4.2.1.17, 1.1.1.35, 1.1.1.211, 1.3.8.7, 1.3.8.8, 1.3.8.9, 2.3.1.16 | ACAA1 or HSD17B10 or ACADVL or HADHA or ACADL or ACADM or ECHS1 or HADHB or HADH or ACAA2 or ACAD9 | - Closed in the default model.
MAR03423 | (11Z,14Z)-eicosadienoyl-CoA + 9 CoA + 7 FAD + 9 H2O + 9 NAD+ -> 10 acetyl-CoA + 7 FADH2 + 9 H+ + 9 NADH | mitochondria | 4.2.1.17, 1.1.1.35, 1.1.1.211, 1.3.8.7, 1.3.8.8, 1.3.8.9, 2.3.1.16 | ACAA1 or HSD17B10 or ACADVL or HADHA or ACADL or ACADM or ECHS1 or HADHB or HADH or ACAA2 or ACAD9 | - Closed in the default model.
MAR03424 | (13Z,16Z)-docosadienoyl-CoA + 10 CoA + 8 FAD + 10 H2O + 10 NAD+ -> 11 acetyl-CoA + 8 FADH2 + 10 H+ + 10 NADH | mitochondria | 4.2.1.17, 1.1.1.35, 1.1.1.211, 1.3.8.7, 1.3.8.8, 1.3.8.9, 2.3.1.16 | ACAA1 or HSD17B10 or ACADVL or HADHA or ACADL or ACADM or ECHS1 or HADHB or HADH or ACAA2 or ACAD9 | - Closed in the default model.
MAR03425 | 10,13,16-docosatrienoyl-CoA + 10 CoA + 7 FAD + 10 H2O + 10 NAD+ -> 11 acetyl-CoA + 7 FADH2 + 10 H+ + 10 NADH | mitochondria | 4.2.1.17, 1.1.1.35, 1.1.1.211, 1.3.8.7, 1.3.8.8, 1.3.8.9, 2.3.1.16 | ACAA1 or HSD17B10 or ACADVL or HADHA or ACADL or ACADM or ECHS1 or HADHB or HADH or ACAA2 or ACAD9 | - Closed in the default model.
MAR03426 | 8 CoA + 5 FAD + 8 H2O + linolenoyl-CoA + 8 NAD+ -> 9 acetyl-CoA + 5 FADH2 + 8 H+ + 8 NADH | mitochondria | 4.2.1.17, 1.1.1.35, 1.1.1.211, 1.3.8.7, 1.3.8.8, 1.3.8.9, 2.3.1.16 | ACAA1 or HSD17B10 or ACADVL or HADHA or ACADL or ACADM or ECHS1 or HADHB or HADH or ACAA2 or ACAD9 | - Closed in the default model.
MAR09719 | (6Z,9Z,12Z,15Z)-octadecatetraenoyl-CoA + 8 CoA + 4 FAD + 8 H2O + 8 NAD+ -> 9 acetyl-CoA + 4 FADH2 + 8 H+ + 8 NADH | mitochondria | 4.2.1.17, 1.1.1.35, 1.1.1.211, 1.3.8.7, 1.3.8.8, 1.3.8.9, 2.3.1.16 | ACAA1 or HSD17B10 or ACADVL or HADHA or ACADL or ACADM or ECHS1 or HADHB or HADH or ACAA2 or ACAD9 | - Closed in the default model.
MAR03427 | (8Z,11Z,14Z,17Z)-eicosatetraenoyl-CoA + 9 CoA + 5 FAD + 9 H2O + 9 NAD+ -> 10 acetyl-CoA + 5 FADH2 + 9 H+ + 9 NADH | mitochondria | 4.2.1.17, 1.1.1.35, 1.1.1.211, 1.3.8.7, 1.3.8.8, 1.3.8.9, 2.3.1.16 | ACAA1 or HSD17B10 or ACADVL or HADHA or ACADL or ACADM or ECHS1 or HADHB or HADH or ACAA2 or ACAD9 | - Closed in the default model.
MAR03428 | (5Z,8Z,11Z,14Z,17Z)-eicosapentaenoyl-CoA + 9 CoA + 4 FAD + 9 H2O + 9 NAD+ -> 10 acetyl-CoA + 4 FADH2 + 9 H+ + 9 NADH | mitochondria | 4.2.1.17, 1.1.1.35, 1.1.1.211, 1.3.8.7, 1.3.8.8, 1.3.8.9, 2.3.1.16 | ACAA1 or HSD17B10 or ACADVL or HADHA or ACADL or ACADM or ECHS1 or HADHB or HADH or ACAA2 or ACAD9 | - Closed in the default model.
MAR03429 | (7Z,10Z,13Z,16Z,19Z)-docosapentaenoyl-CoA + 10 CoA + 5 FAD + 10 H2O + 10 NAD+ -> 11 acetyl-CoA + 5 FADH2 + 10 H+ + 10 NADH | mitochondria | 4.2.1.17, 1.1.1.35, 1.1.1.211, 1.3.8.7, 1.3.8.8, 1.3.8.9, 2.3.1.16 | ACAA1 or HSD17B10 or ACADVL or HADHA or ACADL or ACADM or ECHS1 or HADHB or HADH or ACAA2 or ACAD9 | - Closed in the default model.
MAR03430 | (4Z,7Z,10Z,13Z,16Z,19Z)-docosahexaenoyl-CoA + 10 CoA + 4 FAD + 10 H2O + 10 NAD+ -> 11 acetyl-CoA + 4 FADH2 + 10 H+ + 10 NADH | mitochondria | 4.2.1.17, 1.1.1.35, 1.1.1.211, 1.3.8.7, 1.3.8.8, 1.3.8.9, 2.3.1.16 | ACAA1 or HSD17B10 or ACADVL or HADHA or ACADL or ACADM or ECHS1 or HADHB or HADH or ACAA2 or ACAD9 | - Closed in the default model.
MAR03431 | (11Z,14Z,17Z)-eicosatrienoyl-CoA + 9 CoA + 6 FAD + 9 H2O + 9 NAD+ -> 10 acetyl-CoA + 6 FADH2 + 9 H+ + 9 NADH | mitochondria | 4.2.1.17, 1.1.1.35, 1.1.1.211, 1.3.8.7, 1.3.8.8, 1.3.8.9, 2.3.1.16 | ACAA1 or HSD17B10 or ACADVL or HADHA or ACADL or ACADM or ECHS1 or HADHB or HADH or ACAA2 or ACAD9 | - Closed in the default model.
MAR03432 | 13,16,19-docosatrienoyl-CoA + 10 CoA + 7 FAD + 10 H2O + 10 NAD+ -> 11 acetyl-CoA + 7 FADH2 + 10 H+ + 10 NADH | mitochondria | 4.2.1.17, 1.1.1.35, 1.1.1.211, 1.3.8.7, 1.3.8.8, 1.3.8.9, 2.3.1.16 | ACAA1 or HSD17B10 or ACADVL or HADHA or ACADL or ACADM or ECHS1 or HADHB or HADH or ACAA2 or ACAD9 | - Closed in the default model.
MAR03433 | 10,13,16,19-docosatetraenoyl-CoA + 10 CoA + 6 FAD + 10 H2O + 10 NAD+ -> 11 acetyl-CoA + 6 FADH2 + 10 H+ + 10 NADH | mitochondria | 4.2.1.17, 1.1.1.35, 1.1.1.211, 1.3.8.7, 1.3.8.8, 1.3.8.9, 2.3.1.16 | ACAA1 or HSD17B10 or ACADVL or HADHA or ACADL or ACADM or ECHS1 or HADHB or HADH or ACAA2 or ACAD9 | - Closed in the default model.